Vitamin B6 metabolism in [Clostridium] sp. CAG:780 (metagenomic species pangenome msp_1054)
Subsystem of Gut microbiome atlas model msp_1054, a genome-scale metabolic model of [Clostridium] sp. CAG:780 (metagenomic species pangenome msp_1054). It holds 3 reactions.
The model file names no subsystems; reactions are grouped by the subsystem or pathway that their identifiers have in BiGG, VMH, KEGG or MetaCyc, so a group may be only a fragment of its pathway.

reaction | equation | compartment | EC | gene rule | PMID
ATP:pyridoxal 5'-phosphotransferase | ATP + Pyridoxal -> ADP + Pyridoxal phosphate | cytosol | 2.7.1.35 | - | -
ATP:pyridoxal 5'-phosphotransferase | ATP + Pyridoxol -> ADP + Pyridoxine phosphate | cytosol | 2.7.1.35 | - | -
ATP:pyridoxal 5'-phosphotransferase | ATP + PM -> ADP + Pyridoxamine phosphate | cytosol | 2.7.1.35 | - | -